AGORA2 Bifidobacterium dentium JCVIHMP022: Exchange/demand reaction
Organism: Bifidobacterium dentium JCVIHMP022
488 reactions and 112 genes.

- ATP + H2O -> ADP + H+ + phosphate in the cytosol. Demand for ATP, Cytosolic, no gene assigned. MetaNetX MNXR892.
- -> DNA replication in the cytosol. DNA replication, encoded by (WP_003838108.1 or HMPREF9003_RS05955) and (HMPREF9003_RS03600 or HMPREF9003_RS06930) and (HMPREF9003_RS06480 or HMPREF9003_RS07660) and (HMPREF9003_RS06355 or HMPREF9003_RS09300 or WP_003843298.1 or WP_003844098.1 or HMPREF9003_RS03750 or HMPREF9003_RS02115) and unknown genes and HMPREF9003_RS03460 and unknown gene and (HMPREF9003_RS09110 or WP_003842478.1) and HMPREF9003_RS05510 and HMPREF9003_RS05935 and unknown gene and (HMPREF9003_RS05520 or WP_003842799.1) and unknown gene and HMPREF9003_RS01250 and HMPREF9003_RS05805 and HMPREF9003_RS05950 and HMPREF9003_RS05930 and HMPREF9003_RS03490 and unknown genes.
- -> Protein biosynthesis in the cytosol. Protein biosynthesis, encoded by HMPREF9003_RS10840 and unknown gene and HMPREF9003_RS10700 and HMPREF9003_RS02990 and HMPREF9003_RS08630 and HMPREF9003_RS11110 and HMPREF9003_RS05440 and HMPREF9003_RS11075 and HMPREF9003_RS05625 and HMPREF9003_RS11295 and HMPREF9003_RS10600 and HMPREF9003_RS05630 and HMPREF9003_RS10480 and HMPREF9003_RS11105 and HMPREF9003_RS11060 and HMPREF9003_RS11040 and HMPREF9003_RS11085 and (WP_003842436.1 or HMPREF9003_RS05795) and HMPREF9003_RS10985 and HMPREF9003_RS01035 and HMPREF9003_RS10435 and (HMPREF9003_RS10400 or HMPREF9003_RS07545) and HMPREF9003_RS11150 and HMPREF9003_RS06350 and HMPREF9003_RS11145 and HMPREF9003_RS04925 and HMPREF9003_RS00650 and HMPREF9003_RS06360 and (HMPREF9003_RS07540 or HMPREF9003_RS10915) and HMPREF9003_RS06060 and HMPREF9003_RS11080 and HMPREF9003_RS11035 and HMPREF9003_RS08895 and HMPREF9003_RS04915 and HMPREF9003_RS10270 and HMPREF9003_RS11070 and HMPREF9003_RS11055 and (HMPREF9003_RS11090 or HMPREF9003_RS07535) and HMPREF9003_RS01620 and HMPREF9003_RS10555 and unknown gene and HMPREF9003_RS11095 and HMPREF9003_RS11140 and HMPREF9003_RS10835 and HMPREF9003_RS02715 and HMPREF9003_RS10640 and HMPREF9003_RS11100 and HMPREF9003_RS04870 and HMPREF9003_RS11025 and HMPREF9003_RS00835 and HMPREF9003_RS11030 and unknown gene and (HMPREF9003_RS04920 or HMPREF9003_RS00130) and unknown gene and HMPREF9003_RS09735 and HMPREF9003_RS06365 and HMPREF9003_RS10980 and HMPREF9003_RS05925 and HMPREF9003_RS10450 and unknown gene and HMPREF9003_RS00745 and unknown gene and HMPREF9003_RS11050 and HMPREF9003_RS11115 and HMPREF9003_RS08890 and HMPREF9003_RS11120 and (HMPREF9003_RS09550 or WP_003842557.1) and HMPREF9003_RS11065 and HMPREF9003_RS11160 and HMPREF9003_RS10595 and unknown gene and HMPREF9003_RS11045 and HMPREF9003_RS11020 and HMPREF9003_RS03175 and HMPREF9003_RS09400 and HMPREF9003_RS02740 and HMPREF9003_RS03170.
- -> RNA transcription in the cytosol. RNA transcription, encoded by HMPREF9003_RS05865 and (HMPREF9003_RS10475 or WP_003842736.1) and unknown gene and HMPREF9003_RS11190 and HMPREF9003_RS07195 and (HMPREF9003_RS05920 or WP_003838122.1) and unknown gene and HMPREF9003_RS03455 and unknown gene and HMPREF9003_RS07180 and HMPREF9003_RS10415 and HMPREF9003_RS07175 and HMPREF9003_RS11155.
Boundary reactions, cytosol, leaves the system: 2-(Hydroxymethyl)phenol; 4-Hydroxy-benzyl alcohol; 5-deoxyribose; 5-Methylthio-D-ribose; glycolaldehyde; Sodium; Menaquinol 7; Menaquinol 8; teichuronic acid (GlcA + GalNac, 45 repeating unit); [ThiS protein].
Boundary reactions, cytosol, both ways: 4,5-dihydroxy-2,3-pentanedione; Produced biomass; Peptidoglycan polymer (n-1 subunits); Thiocarboxy-[ThiS protein].
Boundary reactions, extracellular space, both ways: 1-hydroxy S-ibuprofen; 1-hydroxy S-ibuprofen-glucuronide; 1-OH-midazolam-glucuronide; 1-OH-midazolam; 2-hydroxy-atorvastatin-acid / ortho-hydroxy-atorvastatin acid; 2-hydroxy-atorvastatin-acyl-glucuronide; 2-hydroxy-atorvastatin-lactone / ortho-hydroxy-atorvastatin lactone; 2-hydroxy-atorvastatin-lactone-glucuronide; 2-hydroxy-S-ibuprofen; 2-hydroxy S-ibuprofen-glucuronide; 2-Hydroxycarbamazepine; 2-Hydroxy Carbamazepine Glucuronide; 2-Hydroxymetronidazole; 2-Hydroxymetronidazole Glucuronide; 3-hydroxy S-ibuprofen; 3-hydroxy S-ibuprofen-glucuronide; 3-methoxy-acetaminophen; 3-Hydroxycarbamazepine; 3-Hydroxy Carbamazepine Glucuronide; 3-Hydroxydesloratadine; 3-Hydroxydesloratadine Glucuronide; 3-Hydroxy N-Desethylamiodarone (3-Hydroxy_MDEA) (M8); 3-Hydroxy N-Desethylamiodarone Glucuronide (3-Hydroxy_MDEA_Glc) (M15); 3-Hydroxymorphinan; 3-Hydroxymorphinan O-Glucuronide; 4-Aminobutanoate; 4-Aminobenzoate; 4-Amino-5-hydroxymethyl-2-methylpyrimidine; 4-Dehydroxytempol; 4-Dehydroxytempol 1-O-Glucuronide; 4-OH-midazolam-glucuronide; 4-Hydroxydiclofenac; 4-Hydroxydiclofenac Glucuronide; 4-Hydroxybenzyl Ketoprofen; 4-Hydroxybenzyl Ketoprofen Glucuronide; 4-Hydroxy Levamisole (M1); 4-Hydroxy Levamisole Glucuronide; 4-Hydroxymethamphetamine; 4-Hydroxymethamphetamine Glucuronide; 4-Hydroxypropanolol; 4-Hydroxypropranolol Glucuronide; 4-Hydroxytriazolam; 4-Hydroxy Triazolam Glucuronide; 4-Hydroxyvoriconazole; 4-Hydroxyvoriconazole Glucuronide; 4-OH-midazolam; 5-Methyltetrahydrofolate; 5-Hydroxy-Sulfapyridine; 5-Hydroxy-Sulfapyridine-O-Glucuronide; 5-hydroxy-fluvastatin; 5-hydroxy-fluvastatin-glucuronide; 6-beta-OH-gliclazide; 6-beta-OH-gliclazide-glucuronide; 6-hydroxy-fluvastatin; 6-hydroxy-fluvastatin-glucuronide; 7-Aminoclonazepam; 7-beta-OH-gliclazide; 7-beta-OH-gliclazide-glucuronide; 7-hydroxy-Efavirenz; 7-hydroxy-Efavirenz Glucuronide; 8,14-Dihydroxyefavirenz; 8,14-Dihydroxyefavirenz Glucuronide; 8-hydroxy-Efavirenz; 8-hydroxy-Efavirenz Glucuronide; chenodeoxycholate; N-Hydroxylated Phenacetin; N-Hydroxylated Phenacetin Glucuronide; R-6-Hydroxywarfarin; R-6-Hydroxywarfarin Glucuronate; R-7-Hydroxywarfarin; R-7-Hydroxy Warfarin Glucuronate; R-8-Hydroxywarfarin; R-8-Hydroxywarfarin Glucuronate; S-4-Hydroxywarfarin; S-4-Hydroxywarfarin Glucuronate; S-6-Hydroxywarfarin; S-6-Hydroxywarfarin Glucuronate; Acetate; Acetyl 4-Aminobenzoylglycine; Acetyl 4-Aminobenzoylglycine Glucuronide; Acetaldehyde; N-acetyl-D-glucosamine; acetaminophen/ paracetamol; Acetaminophen Glucuronide; Acetaminophen glucuronide; Adenine; Adenosylcobalamin; L-alanine; L-alanyl-L-aspartate; L-alanyl-L-glutamine; L-alanyl-L-glutamate; L-alanylglycine; L-alanyl-L-histidine; L-alanyl-L-leucine; L-alanyl-L-threonine; 4-Hydroxyalprazolam; 4-Hydroxyalprazolam Glucuronide; Alpha-Hydroxyalprazolam; Alpha-Hydroxyalprazolam Glucuronide; Desmethylalfentanil (AM14); Desmethylalfentanil Glucuronide (AM14 Glucuronide); AM1c (cyclosporine); AM1c-glucuronide (cyclosporine); N-(4-Hydroxyphenyl)Propanamide (AM5); N-(4-Hydroxyphenyl)Propanamide Glucuronide (AM5 Glucuronide); Desmethylnoralfentanil (AM6); Desmethylnoralfentanil Glucuronide (AM6 Glucuronide); Amiodarone; Carboxylamiodarone (M12); Carboxylamiodarone Glucuronide (M19); Amiodarone Glucuronide (M16); 4-Aminobenzoylglycine; 4-Aminobenzoylglycine Glucuronide; Oxidation Product Of M3 M6; Amantadine M6 Glucuronide; Amylopectin, 900 repeat units; amylose (n=300 repeat units, alpha-1,4-glc); 7-Amino Nitrozepam; L-arabinose; Arabinotriose; Arbutin; L-aspartate; atorvastatin-acid; atorvastatin-acyl-glucuronide / G2; atorvastatin-ether-glucuronide -G1; atorvastatin-lactone; atorvastatin-lactone-ether-glucuronide / G3; (Bis-(P-Hydroxyphenyl)-Pyridyl-2-Methane; Bis-(P-Hydroxy-Phenyl)-Pyridyl-2-Methane Glucuronide; BILR 355; BILR M10; BILR M12; BILR M14; BILR M15; BILR M16; BILR M7; Bosentan; Bosentan Glucuronide; Biotin; benzoate; Benzoic Acid Glucuronide; calcium(2+); S-carboxy ibuprofen; S-carboxy ibuprofen glucuronide; Carbamazepine; Carbamazepine Glucuronide; Cadmium; CD6168; CD6168 Glucuronide; cellobiose.
Boundary reactions, extracellular space, both ways: L-cysteinylglycine; Chloramphenicol; Chloramphenicol 3-Glucuronide; Cholate; Chloride; Celecoxib; Carboxycelecoxib; Carboxycelecoxib Glucuronide; Celecoxib Glucuronide; Clopidogrel Carboxylic Acid; Clopidogrel Acyl-Beta-D-Glucuronide; Carbon dioxide; Co2+; cerivastatin-M1; cerivastatin-M23; Cu2+; cerivastatin-M1-glucuronide; cerivastatin-M23-glucuronide; L-cysteine; Clonazepam; Deaminated Amiodarone (M5); Deaminated Amiodarone Glucuronide (M14); Diclofenac; Diclofenac Acyl Glucuronide; deoxycholic acid; Di-N-Desethylamiodarone (DDEA); Di-N-Desethylamiodarone Glucuronide Conjugate (DDEA_Glc); Desmethylastemizole; Desmethylastemozole Glucuronide; Dextrin; glycochenodeoxycholate; 1,4-Dihydroxy-2-naphthoate; Digoxin; Digoxin 16-Glucuronide; Deleobuvir; Deleobuvir Glucuronide; 5-O-Desmethyl Donepezil; 6-O-Desmethyldonepezil; Donepezil Metabolite M11; Donepezil Metabolite M12; Donepezil Metabolite M13; Donepezil Metabolite M14; Donepezil Metabolite M9; Etravarine Dihydroxylated (M4, M5, M6); Etravarine Dihydroxylated Glucuronide; Dihydroxyvoriconazole; Dihydroxyvoriconazole Glucuronide; 2-deoxy-D-ribose; Dextrorphan; Dextrorphan O-Glucuronide; Efavirenz; Efavirenz Glucuronide; Eltrombopag; Eltrombopag Glucuronide (M2); Eltrombopag M3 (Glucuronide Conjugate); Eltrombopag M4 (Glucuronide Conjugate); Estradiol c; 17beta-estradiol 3-glucosiduronic acid; Estriol c; 16-Glucuronide-estriol; Estrone cytosol; estrone 3-glucosiduronic acid; Ethanol; Ezetimibe; Ezetimibe Glucuronide; Fe3+; Folate; Formate; D-Fructose; Fumarate; fluvastatin; fluvstatin-glucuronide; des-isopropyl-dihydro-fluvastatin-tetranor; des-isopropyl-dihydro-fluvastatin-tetranor-glucuronide; D-Galactose; D-Galactosamine; galactitol; D-Glucosamine; glycocholate; glucuronide-conjugate of 3-methoxy-acetaminophen; D-glucose; D-gluconate; D-glucuronate; L-glutamine; Galantamine; Galantamine Glucuronide; L-glutamate; Glycine; Glycyl-L-asparagine; Glycyl-L-aspartate; Glycerol; Gly-Cys; Glycyl-L-glutamine; Glycyl-L-glutamate; Glycylleucine; Glycyl-L-methionine; Glycylphenylalanine; Glycylproline; Glycyl-L-tyrosine; Gemfibrozil; Gemfibrozil 1-O-Beta-Glucuronide; Gemfibrozil M1 (4-Ring Hydroxylated Metabolite); Gemfibrozil M2 (Benzyl Alcohol Metabolite); Gemfibrozil M3 (Benzoic Acid Metabolite); M3 Glucuronide; M2 Glucuronide; M1 Glucuronide; glucuronide-thiomethyl-acetaminophen conjugate; Guanine; proton; Water; Hg2+; L-histidine; Hesperetin; Hesperetin 3,7-Diglucuronide; Hesperetin 3-O-Glucuronide (Aglycone Of Hesperidin); Hesperetin 3-O-Sulfate; Hesperetin 3-O-Glucuronide 7-Sulfate; Hesperetin 7-O-Glucuronide (Aglycone Of Hesperidin); Hesperetin 7-O-Sulfate; Hesperetin 7-O-Glucuronide 3-Sulfate; ibuprofen-S; ibuprofen acyl glucuronide; L-isoleucine; Indomethacin; Indomethacin Glucuronide; Indinavir; Indanyl Glucuronide M1; Isosorbide 5-Mononitrate; Isosorbide 5-Mononitrate 2-Beta-D-Glucuronide; potassium; Ketoprofen (2-(3-Benzoylphenyl)Propionic Acid); Ketoprofen Glucuronide; L-lactate; Lactulose; Lactose; L-leucine; Losartan-E3174/ losartan-M6; Losartan; Losartan-N1-glucuronide; Losartan-M4 (glucuronide derivative); Losartan-N2-glucuronide / Losartan-M7; L-lysine; Maltose; Maltohexaose; maltotriose; D-Mannose; mannotriose (beta-1,4); Midazolam; Midazolam Glucuronide.
Boundary reactions, extracellular space, both ways: Midazolam-Glucuronide; Melibiose; D-Methionine; L-methionine; L-methionyl-L-alanine; L-methionine-R-sulfoxide; L-Methionine Sulfoxide; magnesium; Misonidazole; Misonidazole Glucuronide; Mn2+; D-Mannitol; Menaquinone 7; Menaquinone 8; Morphine; Morphine 3-Glucuronide; Morphine 6-Glucuronide; Metronidazole; Metronidazole Beta-D-Glucuronide; Sodium; Nicotinate; Nitrosochloramphenicol; Ammonium; Nisoldipine (M5); Nisoldipine (M5) Glucuronide; Norverapamil; Norverapamil Glucuronide; Nitrazepam, Benzalin, Neozepam; O2; O-Desmethylepigalantamine; O-Desmethylepigalantamine Glucuronide; O-Desmethylgalantamine; O-Desmethylgalantamine Glucuronide; Etravarine Monohydroxylated (M1, M2, M3); Etravarine Monohydroxylated Glucuronide (M7); P-Hydroxyphenobarbital; Phenobarbital O-Glucuronide; Orotate; Lead; L-phenylalanine; Protoheme; p-hydroxyphenylpropionic acid; 3-(3-Hydroxyphenyl)Propionate Glucuronide; Phenacetin Glucuronide; hydrogenphosphate; (R)-Pantothenate; L-proline; Probenecid; Probenecid Acyl Beta-D-Glucuronide; Prontosil; Prontosil Glucuronide; Propranolol; Propranolol Glucuronide; Paroxetine Mi; Paroxetine Mii; Paroxetine Mii Glucuronide; Paroxetine Mi Glucuronide; D-Psicose; pitavastatin; pitavastatin-glucuronide; pravastatin; pravastatin glucuronide; Pyridoxal; Pyridoxine; R406; Lactam N-Glucuronide Of R406; R529; Glucuronide R529; R788 (Fostamatinib); Raffinose; Regorafenib; regorafenib-N-ß-glucuronide; Repaglinide; Repaglinide Acyl-Beta-D-Glucuronide; D-ribose; Riboflavin; SKF 104557 (N-Despropyl Ropinirole); SKF 104557 Carbamyl Glucuronide; SKF 96990; SKF 96990 Glucuronide; Hydroxy Ropinirole; SKF 89124 Glucuronide; rosuvastatin; rosuvastatin-glucuronide; Salicin; Sb-611855 (Intermediate Of M3); Sb_Y (Intermediate Of M4); D-glucitol; SCH 488128; SCH 57871; SCH 57871 Glucuronide; L-serine; Nw 1689 (N-Dealkylated Safinamide); Nw 1689 Acyl Glucuronide; Sulfathiazole; Sulfathiazole Glucuronide; simvastatin-acyl-glucuronide; 2-Sulfamoylacetylphenol; 2-Sulfamoylacetylphenol Glucuronide; simvastatin dihydroxy acid form; SN-38; SN38 glucuronide; sulfate; Spermidine; Sulfinpyrazone; Sulfinpyrazone Glucuronide; Sulfinpyrazone Sulfone; Sulfinpyrazone Sulfone Glucuronide; Sitagliptin; Sitagliptin M3 (Ether Glucuronide Conjugate Of A Hydroxylated Derivative); Sitagliptin M4 (N-Carbomyl Glucuronide Conjugate); starch, structure 1 (1,6-{7[1,4-Glc], 4[1,4-Glc]}); starch, structure 2 (1,6-{2[1,4-Glc], [1,4-Glc]}); Stachyose; Succinate; Sucrose; N-(2-Methyl-3-Chlorophenyl)-Anthranilic Acid; Taurine; taurocholate; taurochenodeoxycholate; Taurodeoxycholic acid; Troglitazone; Troglitazone Glucuronide; 5,6,7,8-Tetrahydrofolate; Thiamin; L-threonine; thiomethyl-sulphoxide-conjugate-acetaminophen; Tolfenamic Acid; Tolfenamic Acid 1A; Tolfenamic Acid 1B; Tolfenamic Acid 1X; Tolfenamic Acid 2; Tolfenamic Acid 2A; Tolfenamic Acid 3; Tolfenamic Acid 4; N-(2-Hydroxymethyl-3-Chlorophenyl)-Anthranilic Acid; N-(2-Hydroxymethyl-3-Chloro-4-Hydroxyphenyl)-Anthranilic Acid; N-(2-Formyl-3-Chlorophenyl) Anthranilic Acid; N-(2-Methyl-3- Chloro-4-Hydroxyphenyl)-Anthranilic Acid; Tolfenamic Acid M4A; N-(2-Methyl-3-Chloro-5-Hydroxyphenyl)-Anthranilic Acid; Tolfenamic Acid M5A; Tolfenamic Acid M5B; N-(2-Carboxy-3-Chlorophenyl)-Anthranilic Acid; N-(2-Methyl-3-Chloro-4-Metoxyphenyl)-Anthranilic Acid; Telmisartan; Telmisartan Glucuronide; thiomethyl-conjugate-acetaminophen; Tolcapone; Tolcapone N-Acetyl Amino Metabolite.
Boundary reactions, extracellular space, both ways: Tolcapone N-Acetyl Amino Glucuronide; Tolcapone Amine Derivative; Tolcapone Amine Glucuronide; Tolcapone 3-Beta-D-Glucuronide; Tempol 1-O-Glucuronide And 4-O-Glucoside; Tempol 4-O-Glucoside; Tempol 4-O-Glucuronide; Tempol Hydroxylamine; Trehalose; L-tryptophan; thiomethyl-sulphoxide-acetaminophen-glucuronide; thiosulfate(2-); D-Turanose; L-tyrosine; uracil; Urea; L-valine; Xanthine; aldehydo-D-xylose; Zinc.